Path2Models BMID000000140431: Streptomycin biosynthesis
Organism: Hydrogenobaculum sp. SN
7 reactions and 7 genes.
The model assigns no subsystems; reactions are grouped by the KEGG pathway of their KEGG reaction, so a group may be only a fragment of its pathway. Arrows are two-way because the pipeline did not curate directions.

1. ATP:D-glucose 6-phosphotransferase (MNXR2720_i), EC 2.7.1.1, 2.7.1.2
   H(+) + beta-D-glucose 6-phosphate(2-) + ADP ⇌ ATP + D-glucopyranose  (intracellular)
   Genes: HydSN_1439

2. 1D-myo-inositol-3-phosphate lyase (isomerizing) (MNXR60386_i), EC 5.5.1.4
   beta-D-glucose 6-phosphate(2-) ⇌ 1D-myo-inositol 3-phosphate(2-)  (intracellular)
   Genes: HydSN_0692

3. 1D-myo-Inositol 3-phosphate phosphohydrolase (MNXR3546_i), EC 3.1.3.25
   H2O + 1D-myo-inositol 3-phosphate(2-) ⇌ myo-inositol + phosphate  (intracellular)
   Genes: HydSN_1058

4. dTDP-6-deoxy-L-talose:NADP+ 4-oxidoreductase (MNXR19172_i), EC 1.1.1.133, 1.1.1.134
   H(+) + dTDP-4-dehydro-6-deoxy-L-mannose(2-) + NADPH ⇌ NADP(+) + dTDP-6-deoxy-beta-L-mannose  (intracellular)
   Genes: HydSN_1548

5. dTDP-4-dehydro-6-deoxy-D-glucose 3,5-epimerase (MNXR20325_i), EC 5.1.3.13
   dTDP-4-dehydro-6-deoxy-L-mannose(2-) ⇌ dTDP-4-dehydro-6-deoxy-alpha-D-glucose  (intracellular)
   Genes: HydSN_1550

6. dTDPglucose 4,6-hydro-lyase (MNXR5009_i), EC 4.2.1.46
   H2O + dTDP-4-dehydro-6-deoxy-alpha-D-glucose ⇌ dTDP-alpha-D-glucose  (intracellular)
   Genes: HydSN_1549

7. dTTP:alpha-D-glucose-1-phosphate thymidylyltransferase (MNXR31449_i), EC 2.7.7.24, 2.7.7.33
   H(+) + diphosphate(3-) + dTDP-alpha-D-glucose ⇌ H(+) + dTTP(3-) + alpha-D-glucose 1-phosphate(2-)  (intracellular)
   Genes: HydSN_1551